Cardiolipin Biosynthesis CL(22:6(4Z,7Z,10Z,13Z,16Z,19Z)/20:5(5Z,8Z,11Z,14Z,17Z)/22:5(4Z,7Z,10Z,13Z,16Z)/16:1(9Z)) (SMP0252803)

Organism: Homo sapiens
Category: Metabolite Pathway / Metabolic

Description:
Cardiolipin (CL) is an important component of the inner mitochondrial membrane where it constitutes about 20% of the total lipid composition. It is essential for the optimal function of numerous enzymes that are involved in mitochondrial energy metabolism (Wikipedia). Cardiolipin biosynthesis occurs mainly in the mitochondria, but there also exists an alternative synthesis route for CDP-diacylglycerol that takes place in the endoplasmic reticulum. This second route may supplement this pathway. All membrane-localized enzymes are coloured dark green in the image. First, dihydroxyacetone phosphate (or glycerone phosphate) from glycolysis is used by the cytosolic enzyme glycerol-3-phosphate dehydrogenase [NAD(+)] to synthesize sn-glycerol 3-phosphate. Second, the mitochondrial outer membrane enzyme glycerol-3-phosphate acyltransferase esterifies an acyl-group to the sn-1 position of sn-glycerol 3-phosphate to form 1-acyl-sn-glycerol 3-phosphate (lysophosphatidic acid or LPA). Third, the enzyme 1-acyl-sn-glycerol-3-phosphate acyltransferase converts LPA into phosphatidic acid (PA or 1,2-diacyl-sn-glycerol 3-phosphate) by esterifying an acyl-group to the sn-2 position of the glycerol backbone. PA is then transferred to the inner mitochondrial membrane to continue cardiolipin synthesis. Fourth, magnesium-dependent phosphatidate cytidylyltransferase catalyzes the conversion of PA into CDP-diacylglycerol. Fifth, CDP-diacylglycerol--glycerol-3-phosphate 3-phosphatidyltransferase synthesizes phosphatidylglycerophosphate (PGP). Sixth, phosphatidylglycerophosphatase and protein-tyrosine phosphatase dephosphorylates PGP to form phosphatidylglycerol (PG). Last, cardiolipin synthase catalyzes the synthesis of cardiolipin by transferring a phosphatidyl group from a second CDP-diacylglycerol to PG. It requires a divalent metal cation cofactor.

Reactions among these elements:
1. Dihydroxyacetone phosphate + NADH => Glycerol 3-phosphate + NAD; catalyst: Glycerol-3-phosphate dehydrogenase [NAD(+)], cytoplasmic (GPD1)
2. Docosahexaenoyl-CoA + Glycerol 3-phosphate => Coenzyme A + LysoPA(22:6(4Z,7Z,10Z,13Z,16Z,19Z)/0:0); catalyst: Glycerol-3-phosphate acyltransferase (GPAM)

Proteins:
Glycerol-3-phosphate dehydrogenase [NAD(+)], cytoplasmic (GPD1, P21695); 1-Acyl-sn-glycerol-3-phosphate acyltransferase epsilon (AGPAT5, Q9NUQ2); Phosphatidate cytidylyltransferase 2 (CDS2, O95674); CDP-diacylglycerol--glycerol-3-phosphate 3-phosphatidyltransferase, mitochondrial (PGS1, Q32NB8); Phosphatidylglycerophosphatase and protein-tyrosine phosphatase 1 (PTPMT1, Q8WUK0); Cardiolipin synthase (CRLS1, Q9UJA2); Glycerol-3-phosphate acyltransferase

Genes in the diagram:
GPAM

Metabolites:
CDP-DG(22:5(4Z,7Z,10Z,13Z,16Z)/16:1(9Z)); Coenzyme A; Cytidine monophosphate; Cytidine triphosphate; Dihydroxyacetone phosphate; Docosahexaenoyl-CoA; Eicosapentaenoyl-CoA; Glycerol 3-phosphate; Hydrogen Ion; LysoPA(22:6(4Z,7Z,10Z,13Z,16Z,19Z)/0:0); NAD; NADH; PA(22:6(4Z,7Z,10Z,13Z,16Z,19Z)/20:5(5Z,8Z,11Z,14Z,17Z)); PG(16:0/16:0); Phosphate; Pyrophosphate; Water

References:
PMID 16678169, PMID 21173190, PMID 22409430, PMID 18238778, PMID 24549054, PMID 7772607, PMID 14702039, PMID 17974005